Androgen metabolism in Homo sapiens
Subsystem of blankName (saracardoso/Metabolic_Models), a genome-scale metabolic model of Homo sapiens. It holds 29 reactions and 23 genes.

1. MAR01945, EC 1.14.99.9
   H+ + NADPH + O2 + pregnenolone -> 17alpha-hydroxypregnenolone + H2O + NADP+  (endoplasmic reticulum)
   Genes: CYP17A1 Closed in the default model.

2. MAR01960, EC 1.14.99.-
   17alpha-hydroxypregnenolone + NADPH + O2 -> acetate + dehydroepiandrosterone + H2O + NADP+  (endoplasmic reticulum)
   Genes: CYP17A1 or BCO2
   Evidence: PMID 7578007, 10049998, 7578007, 10049998 Closed in the default model.

3. MAR01968, EC 1.1.1.145
   dehydroepiandrosterone + NAD+ -> 5-androstene-3,17-dione + H+ + NADH  (endoplasmic reticulum)
   Genes: HSD3B1 or HSD3B2

4. MAR01971, EC 5.3.3.1
   5-androstene-3,17-dione + H+ + NAD+ -> 4-androstene-3,17-dione + NADH  (endoplasmic reticulum)
   Genes: HSD3B1 or HSD3B2
   Evidence: PMID 2243100, 9536209

5. MAR01974, EC 1.1.1.62, 1.1.1.64
   4-androstene-3,17-dione + H+ + NADPH -> NADP+ + testosterone  (endoplasmic reticulum)
   Genes: HSD17B6 or HSD17B2 or HSD17B1 or HSD17B3 or HSD17B7 or HSD17B12 or AKR1C3 or HSD17B11 or HSD17B8
   Evidence: PMID 10049998 Closed in the default model.

6. MAR01977, EC 1.3.1.22
   H+ + NADPH + testosterone -> 5-alpha-dihydrotestosterone + NADP+  (endoplasmic reticulum)
   Genes: SRD5A3 or SRD5A1 or SRD5A2
   Evidence: PMID 2339109, 1944596, 9208814, 17986282, 9536209

7. MAR02015, EC 1.3.1.22
   4-androstene-3,17-dione + H+ + NADPH <-> 5alpha-androstane-3,17-dione + NADP+  (endoplasmic reticulum)
   Genes: SRD5A3 or SRD5A1 or SRD5A2

8. MAR02017, EC 1.1.1.209, 1.1.1.213, 1.1.1.50
   5alpha-androstane-3,17-dione + H+ + NADH -> androsterone + NAD+  (endoplasmic reticulum)
   Genes: AKR1C2 or AKR1C1 or AKR1C3 or AKR1C4 Closed in the default model.

9. MAR02019, EC 1.1.1.209, 1.1.1.213, 1.1.1.50
   5alpha-androstane-3,17-dione + H+ + NADPH -> androsterone + NADP+  (endoplasmic reticulum)
   Genes: AKR1C2 or AKR1C1 or AKR1C3 or AKR1C4

10. MAR02020, EC 3.1.6.2
   androsterone sulfate + H2O <-> androsterone + H+ + sulfate  (cytosol)
   Genes: STS
   Evidence: PMID 2969800

11. MAR02025, EC 3.1.6.2
   5-alpha-dihydrotestosterone + H+ + sulfate <-> 5alpha-dihydrotestosterone-sulfate + H2O  (cytosol)
   Genes: STS
   Evidence: PMID 11886493

12. MAR01944, EC 1.14.99.9
   H+ + NADPH + O2 + pregnenolone -> 17alpha-hydroxypregnenolone + H2O + NADP+  (cytosol)
   Genes: CYP17A1
   Evidence: PMID 10406467

13. MAR01958, EC 4.1.2.30
   17alpha-hydroxypregnenolone + 2 H+ + 2 NADPH + O2 -> acetaldehyde + dehydroepiandrosterone + 2 H2O + 2 NADP+  (cytosol)
   Genes: CYP17A1
   Evidence: PMID 10406467, 9536209 Closed in the default model.

14. MAR01967, EC 1.1.1.145
   dehydroepiandrosterone + NAD+ -> 5-androstene-3,17-dione + H+ + NADH  (cytosol)
   Genes: HSD3B1 or HSD3B2

15. MAR01970, EC 5.3.3.1
   5-androstene-3,17-dione + H+ + NAD+ -> 4-androstene-3,17-dione + NADH  (cytosol)
   Genes: HSD3B1 or HSD3B2
   Evidence: PMID 2243100, 9536209

16. MAR01973, EC 1.1.1.62, 1.1.1.64
   4-androstene-3,17-dione + H+ + NADPH -> NADP+ + testosterone  (cytosol)
   Genes: HSD17B6 or HSD17B2 or HSD17B1 or HSD17B3 or HSD17B7 or HSD17B12 or AKR1C3 or HSD17B11 or HSD17B8
   Evidence: PMID 2197970, 8547185, 8075637, 9536209, 10049998 Closed in the default model.

17. MAR01976, EC 1.3.1.22
   H+ + NADPH + testosterone -> 5-alpha-dihydrotestosterone + NADP+  (cytosol)
   Genes: SRD5A3 or SRD5A1 or SRD5A2
   Evidence: PMID 2339109, 1944596, 9208814, 17986282, 9536209

18. MAR01978, EC 1.1.1.50
   5-alpha-dihydrotestosterone + H+ + NADPH <-> 5alpha-androstane-3alpha,17beta-diol + NADP+  (cytosol)
   Genes: AKR1C4
   Evidence: PMID 11134149, 10487690

19. MAR02014, EC 1.3.1.3, 1.3.99.6
   4-androstene-3,17-dione + H+ + NADPH <-> 5alpha-androstane-3,17-dione + NADP+  (cytosol)
   Genes: AKR1D1

20. MAR02016, EC 1.1.1.209, 1.1.1.213, 1.1.1.50
   5alpha-androstane-3,17-dione + H+ + NADH -> androsterone + NAD+  (cytosol)
   Genes: AKR1C2 or AKR1C1 or AKR1C3 or AKR1C4 Closed in the default model.

21. MAR02018, EC 1.1.1.209, 1.1.1.213, 1.1.1.50
   5alpha-androstane-3,17-dione + H+ + NADPH -> androsterone + NADP+  (cytosol)
   Genes: AKR1C2 or AKR1C1 or AKR1C3 or AKR1C4 Closed in the default model.

22. MAR01969, EC 2.8.2.4
   dehydroepiandrosterone + PAPS -> dehydroepiandrosterone sulfate + H+ + PAP  (cytosol)
   Genes: SULT1E1
   Evidence: PMID 7589785, 10049998 Closed in the default model.

23. MAR01959, EC 1.14.99.-
   17alpha-hydroxypregnenolone + NADPH + O2 -> acetate + dehydroepiandrosterone + H2O + NADP+  (cytosol)
   Genes: CYP17A1 or BCO2
   Evidence: PMID 7578007, 10049998, 7578007, 10049998 Closed in the default model.

24. MAR01962, EC 2.8.2.2
   17alpha-hydroxypregnenolone + PAPS -> 17alpha-hydroxypregnenolone sulfate + H+ + PAP  (cytosol)
   Genes: SULT2B1
   Evidence: PMID 1606923, 10049998

25. MAR01963, EC 3.1.6.2
   17alpha-hydroxypregnenolone sulfate + H2O -> 17alpha-hydroxypregnenolone + H+ + sulfate  (cytosol)
   Genes: STS
   Evidence: PMID 1606923, 10049998

26. MAR01982, EC 1.1.1.145
   17alpha-hydroxypregnenolone + NAD+ -> H+ + NADH + pregn-5-ene-3,20-dione-17-ol  (cytosol)
   Genes: HSD3B1 or HSD3B2
   Evidence: PMID 2243100, 2770297, 1944309, 12832414 Closed in the default model.

27. MAR01983, EC 5.3.3.1
   pregn-5-ene-3,20-dione-17-ol -> 17alpha-hydroxyprogesterone  (cytosol)
   Genes: HSD3B1 or HSD3B2
   Evidence: PMID 2243100 Closed in the default model.

28. MAR01952, EC 2.8.2.2
   PAPS + pregnenolone -> H+ + PAP + pregnenolone sulfate  (cytosol)
   Genes: SULT2B1

29. MAR01953, EC 3.1.6.2
   H2O + pregnenolone sulfate -> H+ + pregnenolone + sulfate  (cytosol)
   Genes: STS
   Evidence: PMID 10049998, 1606923

Genes: CYP17A1, SULT2B1, STS, BCO2, HSD3B1, HSD3B2, SULT1E1, HSD17B6, HSD17B2, HSD17B1, HSD17B3, HSD17B7, HSD17B12, AKR1C3, HSD17B11, HSD17B8, SRD5A3, SRD5A1, SRD5A2, AKR1C4, AKR1D1, AKR1C2, AKR1C1